PHAs Metabolism in an organism or community that the file does not name
Subsystem of Eramosum.tcds.top3.gramPosN.cim8.manual (NoraBeier/cAAMsGEMs_of_SIHUMIx), a genome-scale metabolic model of an organism or community that the file does not name. It holds 4 reactions.
The model file names no subsystems; reactions are grouped by the subsystem or pathway that their identifiers have in BiGG, VMH, KEGG or MetaCyc, so a group may be only a fragment of its pathway.

reaction | equation | compartment | EC | gene rule | PMID
ACSPHAC101: R 3 Hydroxyacid Acyl CoA Synthetase  C101 | 3 Hydroxy 4Z decenic acid + ATP + CoA => 3 Hydroxy 4Z decenoyl CoA + AMP + Diphosphate | cytosol | - | - | -
RECOAH26: 3 hydroxyacyl Coa dehydratase   R  3 hydroxy  4Z  decenyl CoA | 3 Hydroxy 4Z decenoyl CoA <=> 2 trans 4 cis decadienoyl CoA + H2O | cytosol | - | - | -
RECOAH4: 3 hydroxyacyl Coa dehydratase   3R  3 hydroxydecanoyl CoA | (R)-Hydroxydecanoyl-CoA <=> Trans-Dec-2-enoyl-CoA + H2O | cytosol | - | - | -
RHACOAE100: R hydroxy acyl CoA thioesterase  C100 | (R)-Hydroxydecanoyl-CoA + H2O => 3 hydroxydecanoic acid + CoA + H+ | cytosol | - | - | -